Alternate Carbon Metabolism in an organism or community that the file does not name
Subsystem of SRR9275434.asm1 (Gibbons-Lab/2021_microbiome_course_data), a genome-scale metabolic model of an organism or community that the file does not name. It holds 139 reactions and 114 genes.
The model file names no subsystems; reactions are grouped by the subsystem or pathway that their identifiers have in BiGG, VMH, KEGG or MetaCyc, so a group may be only a fragment of its pathway.

1. S-Propane-1,2-diol facilitated transport
   (S)-Propane-1,2-diol [extracellular space] ⇌ (S)-Propane-1,2-diol [cytosol]
   Genes: k141_33_75

2. Lacaldehyde reductase (S-propane-1,2-diol forming), EC 1.1.1.77
   H+ + L-Lactaldehyde + NADH ⇌ (S)-Propane-1,2-diol + NAD+  (cytosol)
   Genes: k141_15_83 or k141_54_29

3. 1,3-propanediol dehydrogenase
   3-Hydroxypropanal + H+ + NADPH ⇌ 1,3-Propanediol + NADP+  (cytosol)
   Genes: k141_19_69

4. 2-dehydro-D-gluconate reductase (NADH)
   2-Dehydro-D-gluconate + H+ + NADH → D-Gluconate + NAD+  (cytosol)
   Genes: k141_38_35 or k141_42_220

5. 5-keto-D-gluconate 5-reductase
   D-Gluconate + NAD+ ⇌ 5-Dehydro-D-gluconate + H+ + NADH  (cytosol)
   Genes: k141_15_475

6. 5-dehydro-D-gluconate reductase, EC 1.1.1.69
   5-Dehydro-D-gluconate + H+ + NADPH → D-Gluconate + NADP+  (cytosol)
   Genes: k141_15_475

7. Gluconokinase, EC 2.7.1.12
   ATP + D-Gluconate → 6-Phospho-D-gluconate + ADP + H+  (cytosol)
   Genes: k141_125_20

8. L-idonate 5-dehydrogenase, EC 1.1.1.264, 1.1.1.366
   5-Dehydro-D-gluconate + H+ + NADH ⇌ L-Idonate + NAD+  (cytosol)

9. 2-dehydro-D-gluconate reductase (NADPH), EC 1.1.1.215
   2-Dehydro-D-gluconate + H+ + NADPH → D-Gluconate + NADP+  (cytosol)
   Genes: k141_38_35 or k141_42_220

10. Alpha-amylase
   1,4-alpha-D-glucan → Maltohexaose  (cytosol)
   Genes: k141_33_47

11. Amylomaltase (maltohexaose), EC 2.4.1.25
   Maltose + Maltohexaose → D-Glucose + Maltoheptaose  (cytosol)
   Genes: k141_37_13

12. Xylose isomerase, EC 5.3.1.5
   D-Glucose ⇌ D-Fructose  (cytosol)
   Genes: k141_115_47

13. Hexokinase (D-fructose:ATP), EC 2.7.1.1, 2.7.1.4
   ATP + D-Fructose → ADP + D-Fructose 6-phosphate + H+  (cytosol)
   Genes: k141_126_7 or k141_32_37 or k141_35_95 or k141_62_3

14. D-fructose 6-phosphate phosphatase
   D-Fructose 6-phosphate + H2O → D-Fructose + Phosphate  (cytosol)
   Genes: k141_15_354 or k141_33_56

15. Mannose-6-phosphate isomerase, EC 5.3.1.8
   D-Mannose 6-phosphate ⇌ D-Fructose 6-phosphate  (cytosol)
   Genes: k141_129_37 or k141_19_43 or k141_78_6

16. Maltodextrin glucosidase (maltoheptaose), EC 3.2.1.20
   H2O + Maltoheptaose → D-Glucose + Maltohexaose  (cytosol)
   Genes: k141_43_23 or k141_54_104

17. Maltodextrin glucosidase (maltohexaose), EC 3.2.1.20
   H2O + Maltohexaose → D-Glucose + Maltopentaose  (cytosol)
   Genes: k141_43_23 or k141_54_104

18. Amylomaltase (maltopentaose), EC 2.4.1.25
   Maltose + Maltopentaose → D-Glucose + Maltohexaose  (cytosol)
   Genes: k141_37_13

19. Maltodextrin phosphorylase (maltohexaose), EC 2.4.1.1
   Maltohexaose + Phosphate ⇌ D-Glucose 1-phosphate + Maltopentaose  (cytosol)
   Genes: k141_19_167

20. Maltodextrin phosphorylase (maltopentaose), EC 2.4.1.1
   Maltopentaose + Phosphate ⇌ D-Glucose 1-phosphate + Maltotetraose  (cytosol)
   Genes: k141_19_167

21. Maltodextrin phosphorylase (maltoheptaose), EC 2.4.1.1
   Maltoheptaose + Phosphate ⇌ D-Glucose 1-phosphate + Maltohexaose  (cytosol)
   Genes: k141_19_167

22. Phosphoglucomutase, EC 5.4.2.2, 5.4.2.5, 5.4.2.8
   D-Glucose 1-phosphate ⇌ D-Glucose 6-phosphate  (cytosol)
   Genes: k141_15_288 or k141_38_8 or k141_90_12 or k141_97_34

23. UDPglucose--hexose-1-phosphate uridylyltransferase, EC 2.7.7.12
   Alpha-D-Galactose 1-phosphate + UDPglucose ⇌ D-Glucose 1-phosphate + UDPgalactose  (cytosol)

24. UDPglucose 4-epimerase, EC 5.1.3.2
   UDPglucose ⇌ UDPgalactose  (cytosol)
   Genes: k141_17_11 or k141_42_14 or k141_48_1 or k141_51_3

25. Maltooligosyltrehalose synthase (maltohexaose)
   Maltohexaose → Maltotetraosyltrehalose  (cytosol)

26. Maltooligosyltrehalose trehalohydrolase (maltotetraosyltrehalose)
   H2O + Maltotetraosyltrehalose → Maltotetraose + Trehalose  (cytosol)
   Genes: k141_58_10

27. Amylomaltase (maltotetraose), EC 2.4.1.25
   Maltose + Maltotetraose → D-Glucose + Maltopentaose  (cytosol)
   Genes: k141_37_13

28. Maltodextrin glucosidase (maltopentaose), EC 3.2.1.20, 3.2.1.74
   H2O + Maltopentaose → D-Glucose + Maltotetraose  (cytosol)
   Genes: k141_43_23 or k141_54_104

29. Maltodextrin glucosidase (maltotetraose)
   H2O + Maltotetraose → D-Glucose + Maltotriose  (cytosol)
   Genes: k141_43_23 or k141_54_104 or k141_54_98

30. Amylomaltase (maltotriose), EC 2.4.1.25
   Maltose + Maltotriose → D-Glucose + Maltotetraose  (cytosol)
   Genes: k141_37_13

31. Maltooligosyltrehalose synthase (maltotetraose)
   Maltotetraose → Maltosyltrehalose  (cytosol)

32. Maltooligosyltrehalose trehalohydrolase (maltosyltrehalose)
   H2O + Maltosyltrehalose → Maltose + Trehalose  (cytosol)
   Genes: k141_58_10

33. Maltose trehalose isomerase, EC 5.4.99.16
   Trehalose ⇌ Maltose  (cytosol)
   Genes: k141_54_104 or k141_54_98

34. Maltodextrin glucosidase (maltotriose), EC 3.2.1.20
   H2O + Maltotriose → D-Glucose + Maltose  (cytosol)
   Genes: k141_15_407 or k141_43_23 or k141_54_104 or k141_54_98

35. Maltooligosyltrehalose synthase (maltopentaose)
   Maltopentaose → Maltotriosyltrehalose  (cytosol)

36. Maltooligosyltrehalose trehalohydrolase (maltotriosyltrehalose)
   H2O + Maltotriosyltrehalose → Maltotriose + Trehalose  (cytosol)
   Genes: k141_58_10

37. Alpha-amylase (periplasm)
   1,4-alpha-D-glucan → Maltohexaose  (periplasm)
   Genes: k141_54_104

38. N-acetylmuramate 6-phosphate hydrolase, EC 4.2.1.126
   N-acetylmuramate 6-phosphate + H2O → N-Acetyl-D-glucosamine 6-phosphate + D-Lactate  (cytosol)
   Genes: k141_33_108

39. N-acetylglucosamine-6-phosphate deacetylase, EC 3.5.1.25
   N-Acetyl-D-glucosamine 6-phosphate + H2O → Acetate + D-Glucosamine 6-phosphate  (cytosol)
   Genes: k141_15_112 or k141_17_151

40. Glucosamine-6-phosphate deaminase, EC 3.5.99.6
   D-Glucosamine 6-phosphate + H2O → D-Fructose 6-phosphate + Ammonium  (cytosol)
   Genes: k141_29_132

41. N-acetylmannosamine 6-phosphate epimerase, EC 5.1.3.9
   N-Acetyl-D-mannosamine 6-phosphate ⇌ N-Acetyl-D-glucosamine 6-phosphate  (cytosol)

42. Alcohol dehydrogenase (methanol), EC 1.1.1.244
   Methanol + NAD+ ⇌ Formaldehyde + H+ + NADH  (cytosol)
   Genes: k141_15_83 or k141_54_29 or k141_90_170

43. Alcohol dehydrogenase (glycerol), EC 1.1.1.21, 1.1.1.72
   D-Glyceraldehyde + H+ + NADH ⇌ Glycerol + NAD+  (cytosol)
   Genes: k141_54_29

44. Glycerol kinase, EC 2.7.1.30
   ATP + Glycerol → ADP + Glycerol 3-phosphate + H+  (cytosol)
   Genes: k141_125_20 or k141_19_147

45. Glycerol-3-phosphate dehydrogenase (NADP), EC 1.1.1.94
   Glycerol 3-phosphate + NADP+ ⇌ Dihydroxyacetone phosphate + H+ + NADPH  (cytosol)
   Genes: k141_90_16

46. Alkaline phosphatase, EC 3.1.3.1, 3.1.3.2
   Dihydroxyacetone phosphate + H2O → Dihydroxyacetone + Phosphate  (cytosol)
   Genes: k141_54_96 or k141_76_26

47. Dihydroxyacetone phosphotransferase, EC 2.7.1.121
   Dihydroxyacetone + Phosphoenolpyruvate → Dihydroxyacetone phosphate + Pyruvate  (cytosol)
   Genes: k141_17_34

48. L-fuculose 1-phosphate aldolase, EC 4.1.2.17
   L-Fuculose 1-phosphate ⇌ Dihydroxyacetone phosphate + L-Lactaldehyde  (cytosol)
   Genes: k141_78_23

49. Rhamnulose-1-phosphate aldolase, EC 4.1.2.19
   L-Rhamnulose 1-phosphate ⇌ Dihydroxyacetone phosphate + L-Lactaldehyde  (cytosol)
   Genes: k141_54_30 or k141_54_33

50. Tagatose-bisphosphate aldolase, EC 4.1.2.40
   D-Tagatose 1,6-biphosphate ⇌ Dihydroxyacetone phosphate + Glyceraldehyde 3-phosphate  (cytosol)
   Genes: k141_52_30

51. 2-dehydro-3-deoxy-6-phosphogalactonate aldolase, EC 4.1.2.21, 4.1.2.55
   2-Dehydro-3-deoxy-D-galactonate 6-phosphate ⇌ Glyceraldehyde 3-phosphate + Pyruvate  (cytosol)

52. Methylisocitrate lyase, EC 4.1.3.30
   Methylisocitrate ⇌ Pyruvate + Succinate  (cytosol)
   Genes: k141_52_4

53. 3-oxoacid CoA-transferase (Succinyl-CoA: 3-methylbutanoate)
   3-Methylbutanoic acid + Succinyl-CoA ⇌ Isovaleryl-CoA + Succinate  (cytosol)
   Genes: k141_11_57

54. 3-Methylbutanoyl-CoA:(acceptor) 2,3-oxidoreductase, EC 1.3.8.4, 1.3.8.7, 1.3.99.10
   FAD + Isovaleryl-CoA ⇌ 3-Methylbut-2-enoyl-CoA + FADH2  (cytosol)

55. Propanoyl-CoA: succinate CoA-transferase, EC 2.8.3.1
   Propanoyl-CoA + Succinate → Propionate (n-C3:0) + Succinyl-CoA  (cytosol)
   Genes: k141_11_57

56. Acetate-CoA ligase (ADP-forming), EC 6.2.1.13
   ATP + CoA + Propionate (n-C3:0) → ADP + Phosphate + Propanoyl-CoA  (cytosol)
   Genes: k141_129_13 or k141_54_42

57. 2-methylcitrate synthase, EC 2.3.3.5
   H2O + Oxaloacetate + Propanoyl-CoA → 2-Methylcitrate + CoA + H+  (cytosol)
   Genes: k141_90_67

58. 2-methylcitrate dehydratase, EC 4.2.1.79
   2-Methylcitrate → Cis-2-Methylaconitate + H2O  (cytosol)

59. 2-methylisocitrate dehydratase, EC 4.2.1.99
   Cis-2-Methylaconitate + H2O ⇌ Methylisocitrate  (cytosol)
   Genes: k141_90_65

60. Phosphate acetyltransferase, EC 2.3.1.222, 2.3.1.8
   Phosphate + Propanoyl-CoA → CoA + Propanoyl phosphate  (cytosol)
   Genes: k141_54_110 or k141_90_173

61. Propionate kinase, EC 2.7.2.15
   ADP + Propanoyl phosphate ⇌ ATP + Propionate (n-C3:0)  (cytosol)
   Genes: k141_54_109

62. Methylmalonyl-CoA mutase
   Succinyl-CoA → (S)-Methylmalonyl-CoA  (cytosol)
   Genes: k141_90_48

63. Methylmalonyl-CoA decarboxylase, EC 4.1.1.41, 4.1.1.9
   H+ + (S)-Methylmalonyl-CoA → CO2 + Propanoyl-CoA  (cytosol)
   Genes: k141_52_35

64. Methylmalonyl-CoA epimerase, EC 5.1.99.1
   (R)-Methylmalonyl-CoA ⇌ (S)-Methylmalonyl-CoA  (cytosol)
   Genes: k141_52_36

65. Methylmalonyl-CoA mutase, EC 5.4.99.2
   Succinyl-CoA → (R)-Methylmalonyl-CoA  (cytosol)
   Genes: k141_90_48 or (k141_90_47 and k141_90_48)

66. Glycerol-3-phosphatase, EC 3.1.3.2, 3.1.3.21
   Glycerol 3-phosphate + H2O → Glycerol + Phosphate  (cytosol)
   Genes: k141_33_56

67. Alcohol dehydrogenase (butanol), EC 1.1.1.-
   Butanol + NAD+ ⇌ Butanal + H+ + NADH  (cytosol)
   Genes: k141_54_29

68. Aldehyde dehydrogenase (butanal, NAD)
   Butanal + H2O + NAD+ → Butyrate (n-C4:0) + 2 H+ + NADH  (cytosol)

69. Aldehyde dehydrogenase (propanal, NADP)
   H2O + NADP+ + Propanal → 2 H+ + NADPH + Propionate (n-C3:0)  (cytosol)
   Genes: k141_19_69

70. Altronate hydrolase, EC 4.2.1.7
   D-Altronate → 2-Dehydro-3-deoxy-D-gluconate + H2O  (cytosol)
   Genes: k141_19_117

71. 2-dehydro-3-deoxygluconokinase, EC 2.7.1.178, 2.7.1.45
   2-Dehydro-3-deoxy-D-gluconate + ATP → 2-Dehydro-3-deoxy-D-gluconate 6-phosphate + ADP + H+  (cytosol)
   Genes: k141_19_115

72. N-acetyl-D-mannosamine kinase, EC 2.7.1.60
   N-Acetyl-D-mannosamine + ATP → N-Acetyl-D-mannosamine 6-phosphate + ADP + H+  (cytosol)
   Genes: k141_35_95 or k141_62_97

73. L-fucose isomerase, EC 5.3.1.3
   D Arabinose ⇌ D-Ribulose  (cytosol)
   Genes: k141_19_145

74. L-arabinose isomerase, EC 5.3.1.4, 5.3.1.5
   L-Arabinose ⇌ L-Ribulose  (cytosol)
   Genes: k141_78_24

75. L-ribulokinase (L-ribulose), EC 2.7.1.16
   ATP + L-Ribulose → ADP + H+ + L-Ribulose 5-phosphate  (cytosol)
   Genes: k141_115_48 or k141_54_33 or k141_78_25

76. L-ribulose-phosphate 4-epimerase, EC 5.1.3.4
   L-Ribulose 5-phosphate ⇌ D-Xylulose 5-phosphate  (cytosol)
   Genes: k141_78_23 or k141_97_38

77. 3,5-cyclic-nucleotide phosphodiesterase
   Cyclic diguanosine monophosphate + H2O → 5-Phosphoguanylyl(3->5)guanosine + H+  (cytosol)
   Genes: k141_114_28 or k141_12_27 or k141_40_6 or k141_42_13 or k141_62_6

78. 2,4-dihydroxyhept-2-ene-1,7-dioic acid aldolase, EC 4.1.2.52
   2,4-Dihydroxyhept-2-enedioate → Pyruvate + Succinic semialdehyde  (cytosol)

79. 2,5-diketo-D-gluconate reductase
   2,5-diketo-D-gluconate + H+ + NADPH → 2-Dehydro-L-gulonate + NADP+  (cytosol)
   Genes: k141_12_146

80. 2-Dehydro-L-gulonate reductase to gluconate (NADH)
   2-Dehydro-L-gulonate + H+ + NADH → D-Gluconate + NAD+  (cytosol)
   Genes: k141_38_35

81. 2-Dehydro-L-gulonate reductase to gluconate (NADPH)
   2-Dehydro-L-gulonate + H+ + NADPH → D-Gluconate + NADP+  (cytosol)
   Genes: k141_38_35

82. 2-dehydro-L-gulonate reductase (NADH)
   2-Dehydro-L-gulonate + H+ + NADH → L-Idonate + NAD+  (cytosol)
   Genes: k141_38_35 or k141_42_220

83. 2-dehydro-L-gulonate reductase (NADPH)
   2-Dehydro-L-gulonate + H+ + NADPH → L-Idonate + NADP+  (cytosol)
   Genes: k141_38_35 or k141_42_220

84. 2,5-diketo-D-gluconate reductase (NADH)
   2,5-diketo-D-gluconate + H+ + NADH → 5-Dehydro-D-gluconate + NAD+  (cytosol)
   Genes: k141_38_35 or k141_42_220

85. 2,5-diketo-D-gluconate reductase (NADPH), EC 1.1.1.215
   2,5-diketo-D-gluconate + H+ + NADPH → 5-Dehydro-D-gluconate + NADP+  (cytosol)
   Genes: k141_38_35 or k141_42_220

86. Deoxyribokinase, EC 2.7.1.15
   ATP + Deoxyribose → 2-Deoxy-D-ribose 5-phosphate + ADP + H+  (cytosol)
   Genes: k141_32_37 or k141_32_38

87. Deoxyribose-phosphate aldolase, EC 4.1.2.4
   2-Deoxy-D-ribose 5-phosphate → Acetaldehyde + Glyceraldehyde 3-phosphate  (cytosol)
   Genes: k141_125_18 or k141_15_443

88. Aldehyde dehydrogenase (acetaldehyde, NADP), EC 1.2.1.-, 1.2.1.4, 1.2.1.5
   Acetaldehyde + H2O + NADP+ → Acetate + 2 H+ + NADPH  (cytosol)
   Genes: k141_12_92 or k141_19_69 or k141_30_28

89. D(-)-tartrate dehydratase, EC 4.2.1.81
   D-tartrate → H2O + Oxaloacetate  (cytosol)
   Genes: k141_44_76

90. D-xylonate dehydratase
   D-Xylonate ⇌ 2-dehydro-3-deoxy-D-arabinonate + H2O  (cytosol)
   Genes: k141_90_59

91. D-fructose 1-phosphate phosphatase
   D-Fructose 1-phosphate + H2O → D-Fructose + Phosphate  (cytosol)
   Genes: k141_15_354 or k141_33_56

92. L-fucose isomerase, EC 5.3.1.3
   L-Fucose ⇌ L-fuculose  (cytosol)
   Genes: k141_19_145

93. L-fuculokinase, EC 2.7.1.51
   ATP + L-fuculose → ADP + L-Fuculose 1-phosphate + H+  (cytosol)

94. Beta-fructofuranosidase, EC 3.2.1.26
   H2O + Sucrose 6-phosphate → D-Fructose + D-Glucose 6-phosphate  (cytosol)
   Genes: k141_126_5 or k141_43_27

95. Galactarate dehydratase, EC 4.2.1.42
   D-Galactarate → 5-Dehydro-4-deoxy-D-glucarate + H2O  (cytosol)
   Genes: k141_19_117

96. 5-dehydro-4-deoxyglucarate aldolase, EC 4.1.2.20
   5-Dehydro-4-deoxy-D-glucarate → 2-Hydroxy-3-oxopropanoate + Pyruvate  (cytosol)

97. Hydroxypyruvate isomerase, EC 5.3.1.22
   Hydroxypyruvate ⇌ 2-Hydroxy-3-oxopropanoate  (cytosol)

98. Galactonate dehydratase, EC 4.2.1.140, 4.2.1.6
   D-Galactonate → 2-Dehydro-3-deoxy-D-galactonate + H2O  (cytosol)

99. 2-dehydro-3-deoxygalactonokinase, EC 2.7.1.178, 2.7.1.58
   2-Dehydro-3-deoxy-D-galactonate + ATP → 2-Dehydro-3-deoxy-D-galactonate 6-phosphate + ADP + H+  (cytosol)

100. Aldose-1-epimerase, EC 5.1.3.3
   Beta D-Galactose → D-Galactose  (periplasm)
   Genes: k141_15_170 or k141_15_173

101. A-galactosidase (melibiose), EC 3.2.1.22
   H2O + Melibiose → D-Galactose + D-Glucose  (cytosol)
   Genes: k141_110_45 or k141_11_21 or k141_43_23 or k141_54_104

102. Galactokinase, EC 2.7.1.6
   ATP + D-Galactose ⇌ ADP + Alpha-D-Galactose 1-phosphate + H+  (cytosol)
   Genes: k141_78_9

103. Galactitol-1-phosphate dehydrogenase, EC 1.1.1.251
   Galactitol 1-phosphate + NAD+ ⇌ H+ + NADH + D-Tagatose 6-phosphate  (cytosol)
   Genes: k141_15_83

104. Phosphofructokinase, EC 2.7.1.11, 2.7.1.144, 2.7.1.56
   ATP + D-Tagatose 6-phosphate → ADP + H+ + D-Tagatose 1,6-biphosphate  (cytosol)
   Genes: k141_15_350 or k141_90_76

105. Glucuronate isomerase (D-glucuronate), EC 5.3.1.12
   D-Glucuronate ⇌ D-Fructuronate  (cytosol)
   Genes: k141_8_18

106. Mannonate oxidoreductase, EC 1.1.1.57
   D-Mannonate + NAD+ ⇌ D-Fructuronate + H+ + NADH  (cytosol)

107. Glucuronate isomerase (D-galacturonate), EC 5.3.1.12
   D-Galacturonate ⇌ D-Tagaturonate  (cytosol)
   Genes: k141_8_18

108. Tagaturonate reductase, EC 1.1.1.58
   D-Altronate + NAD+ ⇌ H+ + NADH + D-Tagaturonate  (cytosol)
   Genes: k141_8_16

109. Hydroxypyruvate reductase (NADH), EC 1.1.1.26, 1.1.1.29, 1.1.1.81
   H+ + Hydroxypyruvate + NADH → (R)-Glycerate + NAD+  (cytosol)
   Genes: k141_15_345 or k141_38_35 or k141_42_220 or k141_65_5

110. Hydroxypyruvate reductase (NADPH), EC 1.1.1.79, 1.1.1.81
   H+ + Hydroxypyruvate + NADPH → (R)-Glycerate + NADP+  (cytosol)
   Genes: k141_15_345 or k141_38_35 or k141_42_220

111. Ketoinositol reductase
   2-Inosose + H+ + NADPH → Myo-Inositol + NADP+  (cytosol)
   Genes: k141_15_241

112. B-galactosidase, EC 3.2.1.108, 3.2.1.23
   H2O + Lactose → D-Galactose + D-Glucose  (cytosol)
   Genes: k141_31_132 or k141_36_2 or k141_3_34 or k141_79_53

113. B-galactosidase, EC 3.2.1.108, 3.2.1.23
   H2O + Lactose → D-Galactose + D-Glucose  (periplasm)
   Genes: k141_15_133

114. Lyxose isomerase, EC 5.3.1.-
   L-Lyxose → L-Xylulose  (cytosol)
   Genes: k141_54_32

115. L-xylulokinase, EC 2.7.1.53
   ATP + L-Xylulose → ADP + H+ + L-Xylulose 5-phosphate  (cytosol)

116. L-xylulose 5-phosphate 3-epimerase, EC 5.-.-.-, 5.1.3.22
   L-Xylulose 5-phosphate → L-Ribulose 5-phosphate  (cytosol)

117. Malate decarboxylating oxidoreductase (decarboxylating), EC 1.1.1.83
   D-Malate + NAD+ → CO2 + NADH + Pyruvate  (cytosol)
   Genes: k141_105_7

118. D-mannonate hydrolyase, EC 4.2.1.8
   D-Mannonate → 2-Dehydro-3-deoxy-D-gluconate + H2O  (cytosol)
   Genes: k141_12_93 or k141_33_105

119. 2-Oxobutanoate formate lyase, EC 2.3.1.54
   2-Oxobutanoate + CoA → Formate + Propanoyl-CoA  (cytosol)
   Genes: k141_33_96 or k141_33_97 or k141_42_10 or (k141_33_96 and k141_33_97)

120. Phosphoglycolate phosphatase, EC 3.1.3.18
   2-Phosphoglycolate + H2O → Glycolate + Phosphate  (cytosol)
   Genes: k141_125_140 or k141_17_173 or k141_79_17

121. Glycolate oxidase
   2-Demethylmenaquinone 8 + Glycolate → 2-Demethylmenaquinol 8 + Glyoxylate  (cytosol)

122. Phosphomannomutase, EC 5.4.2.8
   D-Mannose 1-phosphate ⇌ D-Mannose 6-phosphate  (cytosol)
   Genes: k141_38_8 or k141_97_34

123. Mannose 6-phosphate phosphatase
   H2O + D-Mannose 6-phosphate → D-Mannose + Phosphate  (cytosol)
   Genes: k141_15_354 or k141_33_56

124. Hexokinase (D-mannose:ATP), EC 2.7.1.1, 2.7.1.7
   ATP + D-Mannose → ADP + H+ + D-Mannose 6-phosphate  (cytosol)
   Genes: k141_35_95 or k141_62_3

125. Propane-1,2-diol:NADP+ 1-oxidoreductase, EC 1.1.1
   H+ + D-Lactaldehyde + NADPH → (R)-Propane-1,2-diol + NADP+  (cytosol)
   Genes: k141_12_146

126. Phosphopentomutase, EC 5.4.2.2, 5.4.2.7
   Alpha-D-Ribose 1-phosphate ⇌ Alpha-D-Ribose 5-phosphate  (cytosol)
   Genes: k141_38_8 or k141_97_34

127. Ribose 5-phosphate phosphatase
   H2O + Alpha-D-Ribose 5-phosphate → Phosphate + D-Ribose  (cytosol)
   Genes: k141_15_354 or k141_33_56

128. Ribokinase, EC 2.7.1.15
   ATP + D-Ribose → ADP + H+ + Alpha-D-Ribose 5-phosphate  (cytosol)
   Genes: k141_32_37 or k141_32_38

129. L-rhamnose isomerase, EC 5.3.1.14
   L-Rhamnose ⇌ L-Rhamnulose  (cytosol)
   Genes: k141_54_32

130. Rhamnulokinase, EC 2.7.1.5
   ATP + L-Rhamnulose → ADP + H+ + L-Rhamnulose 1-phosphate  (cytosol)
   Genes: k141_54_33

131. Sucrose hydrolyzing enzyme, EC 2.4.1.10, 2.4.1.4, 2.4.1.9, 3.2.1.10, 3.2.1.20, 3.2.1.26, 3.2.1.48
   H2O + Sucrose → D-Fructose + D-Glucose  (cytosol)
   Genes: k141_126_5 or k141_43_27 or k141_54_104

132. Trehalose-6-phosphate hydrolase, EC 3.2.1.122, 3.2.1.93
   H2O + Alpha,alpha'-Trehalose 6-phosphate → D-Glucose 6-phosphate + D-Glucose  (cytosol)
   Genes: k141_54_104 or k141_58_10

133. UDP-N-acetyl-D-glucosamine pyrophosphohydrolase (periplasm), EC 3.6.1.45
   H2O + UDP-N-acetyl-D-glucosamine → N-Acetyl-D-glucosamine 1-phosphate + 2 H+ + UMP  (periplasm)
   Genes: k141_62_13

134. N-acetyl-D-glucosamine 1-phosphatase (periplasm), EC 3.1.3.10
   N-Acetyl-D-glucosamine 1-phosphate + H2O → N-Acetyl-D-glucosamine + Phosphate  (periplasm)

135. Acyl-CoA dehydrogenase (pentanoyl-CoA)
   FAD + Pentanoyl-CoA ⇌ FADH2 + Pent-2-enoyl-CoA  (cytosol)
   Genes: k141_105_58

136. Xylose isomerase, EC 5.3.1.5
   D-Xylose ⇌ D-Xylulose  (cytosol)
   Genes: k141_115_47

137. Xylulokinase, EC 2.7.1.17
   ATP + D-Xylulose → ADP + H+ + D-Xylulose 5-phosphate  (cytosol)
   Genes: k141_115_48 or k141_125_20 or k141_78_25

138. Phenylacetate-CoA ligase, EC 6.2.1.30
   ATP + CoA + Phenylacetic acid → AMP + Phenylacetyl-CoA + Diphosphate  (cytosol)
   Genes: k141_19_29

139. Phenylacetyl-CoA thioesterase
   H2O + Phenylacetyl-CoA → CoA + H+ + Phenylacetic acid  (cytosol)

Genes: k141_33_75, k141_19_69, k141_38_35, k141_42_220, k141_15_475, k141_33_47, k141_54_104, k141_129_13, k141_54_42, k141_33_108, k141_15_112, k141_17_151, k141_15_83, k141_54_29, k141_90_170, k141_12_92, k141_30_28, k141_54_96, k141_76_26, k141_19_117, k141_37_13, k141_35_95, k141_62_97, k141_19_145, k141_78_24, k141_114_28, k141_12_27, k141_40_6, k141_42_13, k141_62_6, k141_19_115, k141_17_34, k141_12_146, k141_32_37, k141_32_38, k141_125_18, k141_15_443, k141_44_76, k141_90_59, k141_15_354, k141_33_56, k141_78_23, k141_126_5, k141_43_27, k141_90_16, k141_29_132, k141_78_9, k141_15_170, k141_15_173, k141_110_45, k141_11_21, k141_43_23, k141_125_20, k141_19_147, k141_8_18, k141_62_3, k141_126_7, k141_15_345, k141_65_5, k141_15_241, k141_31_132, k141_36_2, k141_3_34, k141_79_53, k141_15_133, k141_54_32, k141_105_7, k141_129_37, k141_19_43, k141_78_6, k141_52_4, k141_90_67, k141_90_65, k141_15_407, k141_54_98, k141_19_167, k141_52_35, k141_52_36, k141_90_48, k141_90_47, k141_12_93, k141_33_105, k141_58_10, k141_33_96, k141_33_97, k141_42_10, k141_11_57, k141_19_29, k141_15_350, k141_90_76, k141_125_140, k141_17_173, k141_79_17, k141_15_288, k141_38_8, k141_90_12, k141_97_34, k141_54_109, k141_54_110, k141_90_173, k141_115_48, k141_54_33, k141_78_25, k141_97_38, k141_54_30, k141_8_16, k141_52_30, k141_62_13, k141_17_11, k141_42_14, k141_48_1, k141_51_3, k141_105_58, k141_115_47